blankName (saracardoso/Metabolic_Models): Beta oxidation of poly-unsaturated fatty acids (mitochondrial)
Organism: Homo sapiens
22 reactions and 11 genes.

reaction | equation | compartment | EC | gene rule | PMID
MAR01174 | 3-oxo-10(R)-hydroxy-octadeca-(6E,8E,12Z)-trienoate + CoA → 8(R)-hydroxy-hexadeca-(4E,6E,10Z)-trienoate + acetyl-CoA | mitochondria | 2.3.1.16, 1.1.1.211 | HADHA and HADHB and ACAA2 | 11356170
MAR01175 | 8(R)-hydroxy-hexadeca-(4E,6E,10Z)-trienoate + O2 → 8(R)-hydroxy-hexadeca-(2E,4E,6E,10Z)-tetraenoate + H2O2 | mitochondria | 1.3.3.6 | ACOX3 or ACOX1 | 11356170
MAR01176 | 8(R)-hydroxy-hexadeca-(2E,4E,6E,10Z)-tetraenoate + H+ + NADPH → 8(R)-hydroxy-hexadeca-(2E,6E,10Z)-trienoate + NADP+ | mitochondria | 1.3.1.34 | DECR1 or DECR2 | 11356170
MAR01177 | 8(R)-hydroxy-hexadeca-(2E,6E,10Z)-trienoate + H2O → 3(S),8(R)-dihydroxy-(6E,10Z)-hexadecadienoate | mitochondria | 4.2.1.17 | HADHA and EHHADH and ECHS1 | 11356170
MAR01178 | 3(S),8(R)-dihydroxy-(6E,10Z)-hexadecadienoate + NAD+ → 3-oxo-8(R)-hydroxy-hexadeca-(6E,10Z)-dienoate + H+ + NADH | mitochondria | 1.1.1.35, 1.1.1.211 | HSD17B10 and HADHA and HADH | 11356170
MAR01179 | 3-oxo-8(R)-hydroxy-hexadeca-(6E,10Z)-dienoate + CoA → 6(R)-hydroxy-tetradeca-(4E,8Z)-dienoate + acetyl-CoA | mitochondria | 2.3.1.16, 1.1.1.211 | HADHA and HADHB and ACAA2 | 11356170
MAR01180 | 6(R)-hydroxy-tetradeca-(4E,8Z)-dienoate + O2 → 6(R)-hydroxy-tetradeca-(2E,4E,8Z)-trienoate + H2O2 | mitochondria | 1.3.3.6 | ACOX3 or ACOX1 | 11356170
MAR01181 | 6(R)-hydroxy-tetradeca-(2E,4E,8Z)-trienoate + H+ + NADPH ⇌ 6(R)-hydroxy-tetradeca-(2E,8Z)-dienoate + NADP+ | mitochondria | 1.3.1.34 | DECR1 or DECR2 | 11356170
MAR01182 | 6(R)-hydroxy-tetradeca-(2E,8Z)-dienoate + H2O → 3(S),6(R)-dihydroxy-tetradec-(8Z)-enoate | mitochondria | 4.2.1.17 | HADHA and EHHADH and ECHS1 | 11356170
MAR01183 | 3(S),6(R)-dihydroxy-tetradec-(8Z)-enoate + NAD+ → 3-oxo-6(R)-hydroxy-tetradec-8-cis-enoate + H+ + NADH | mitochondria | 1.1.1.35, 1.1.1.211 | HSD17B10 and HADHA and HADH | 11356170
MAR01184 | 3-oxo-6(R)-hydroxy-tetradec-8-cis-enoate + CoA → 4(R)-hydroxy-dodec-(6Z)-enoate + acetyl-CoA | mitochondria | 2.3.1.16, 1.1.1.211 | HADHA and HADHB and ACAA2 | 11356170
MAR01221 | 3-oxo-8(S)-hydroxy-hexadeca-(6E,10Z)-dienoate + CoA ⇌ 6(S)-hydroxy-tetradeca-(4E,8Z)-dienoate + acetyl-CoA | mitochondria | 2.3.1.16, 1.1.1.211 | HADHA and HADHB and ACAA2 | 11356170
MAR01223 | 6(S)-hydroxy-tetradeca-(4E,8Z)-dienoate + O2 → 6(S)-hydroxy-tetradeca-(2E,4E,8Z)-trienoate + H2O2 | mitochondria | 1.3.3.6 | ACOX3 or ACOX1 | 11356170
MAR01222 | 6(S)-hydroxy-tetradeca-(2E,4E,8Z)-trienoate + H+ + NADPH ⇌ 6(S)-hydroxy-tetradeca-(2E,8Z)-dienoate + NADP+ | mitochondria | 1.3.1.34 | DECR1 or DECR2 | 11356170
MAR01224 | 6(S)-hydroxy-tetradeca-(2E,8Z)-dienoate + H2O → 3(S),6(S)-dihydroxy-tetradec-(8Z)-enoate | mitochondria | 4.2.1.17 | HADHA and EHHADH and ECHS1 | 11356170
MAR01225 | 3(S),6(S)-dihydroxy-tetradec-(8Z)-enoate + NAD+ → 3-oxo-6(S)-hydroxy-tetradec-(8Z)-enoate + H+ + NADH | mitochondria | 1.1.1.35, 1.1.1.211 | HSD17B10 and HADHA and HADH | 11356170
MAR01226 | 3-oxo-6(S)-hydroxy-tetradec-(8Z)-enoate + CoA → 4(S)-hydroxy-dodec-(6Z)-enoate + acetyl-CoA | mitochondria | 2.3.1.16, 1.1.1.211 | HADHA and HADHB and ACAA2 | 11356170
MAR01216 | 3-oxo-10(S)-hydroxy-octadeca-(6E,8E,12Z)-trienoate + CoA → 8(S)-hydroxy-hexadeca-(4E,6E,10Z)-trienoate + acetyl-CoA | mitochondria | 2.3.1.16, 1.1.1.211 | HADHA and HADHB and ACAA2 | 11356170
MAR01217 | 8(S)-hydroxy-hexadeca-(4E,6E,10Z)-trienoate + O2 → 8(S)-hydroxy-hexadeca-(2E,4E,6E,10Z)-tetraenoate + H2O2 | mitochondria | 1.3.3.6 | ACOX3 or ACOX1 | 11356170
MAR01218 | 8(S)-hydroxy-hexadeca-(2E,4E,6E,10Z)-tetraenoate + H+ + NADPH → 8(S)-hydroxy-hexadeca-(2E,6E,10Z)-trienoate + NADP+ | mitochondria | 1.3.1.34 | DECR1 or DECR2 | 11356170
MAR01219 | 3(S),8(S)-dihydroxy-(6E,10Z)-hexadecadienoate ⇌ 8(S)-hydroxy-hexadeca-(2E,6E,10Z)-trienoate + H2O | mitochondria | 4.2.1.17 | HADHA and EHHADH and ECHS1 | 11356170
MAR01220 | 3(S),8(S)-dihydroxy-(6E,10Z)-hexadecadienoate + NAD+ ⇌ 3-oxo-8(S)-hydroxy-hexadeca-(6E,10Z)-dienoate + H+ + NADH | mitochondria | 1.1.1.35, 1.1.1.211 | HSD17B10 and HADHA and HADH | 11356170